One subsystem of H. lacustris strain haep (asaldivar93/haematococcus_lacustris), a genome-scale metabolic model of an organism or community that the file does not name: 59 reactions and 9 genes.

1. 5-Formyltetrahydrofolate uptake carrier, plasma membrane
   5-Formyltetrahydrofolate [extracellular] + H+ [extracellular] <-> 5-Formyltetrahydrofolate [cytoplasm] + H+ [cytoplasm]
   MetaNetX MNXR95073

2. acetate transport in via proton symport
   Acetate [extracellular] <-> Acetate [cytoplasm]

3. adenine transport via diffusion
   Adenine [extracellular] <-> Adenine [cytoplasm]
   MetaNetX MNXR95445

4. acetamide transport, extracellular
   acetamide [extracellular] <-> acetamide [cytoplasm]
   MetaNetX MNXR95496

5. allantoate transport via diffusion
   Allantoate [extracellular] <-> Allantoate [cytoplasm]
   Genes: KAL6757387.1

6. arginine transport, extracellular
   L-Arginine [extracellular] <-> L-Arginine [cytoplasm]

7. citalopram transport (extracellular)
   Citalopram [extracellular] <-> Citalopram [cytoplasm]
   MetaNetX MNXR96728

8. CO2 transport, extracellular
   CO2 [extracellular] <-> CO2 [cytoplasm]
   MetaNetX MNXR96810

9. D-lactate transport out via proton symport
   H+ [cytoplasm] + D-Lactate [cytoplasm] -> H+ [extracellular] + D-Lactate [extracellular]

10. ethanol transport output via diffusion
   Ethanol [cytoplasm] -> Ethanol [extracellular]

11. formate transport out via proton symport
   Formate [cytoplasm] + H+ [cytoplasm] -> Formate [extracellular] + H+ [extracellular]
   Genes: KAL6751740.1

12. L-glutamine transport via diffusion
   L-Glutamine [extracellular] <-> L-Glutamine [cytoplasm]
   MetaNetX MNXR100259

13. glycolate transport via diffusion
   Glycolate [extracellular] <-> Glycolate [cytoplasm]
   Rhea 29447; MetaNetX MNXR100333

14. H2O transport, extracellular
   H2O [extracellular] <-> H2O [cytoplasm]
   Genes: KAL6754476.1
   Rhea 29667; MetaNetX MNXR98641

15. hydrogen transport
   H2 [cytoplasm] -> H2 [extracellular]

16. hco3 transport
   H+ [extracellular] + Bicarbonate [extracellular] -> H+ [cytoplasm] + Bicarbonate [cytoplasm]

17. Amino acid transporter (his-L), extracellular
   H+ [extracellular] + L-Histidine [extracellular] <-> H+ [cytoplasm] + L-Histidine [cytoplasm]

18. L-leucine transport via diffusion
   L-Leucine [extracellular] <-> L-Leucine [cytoplasm]

19. lidocaine transport (extracellular)
   Lidocaine [extracellular] <-> Lidocaine [cytoplasm]
   MetaNetX MNXR101069

20. monoethylglycinexylidide transport (extracellular)
   Monoethylglycinexylidide [extracellular] <-> Monoethylglycinexylidide [cytoplasm]
   MetaNetX MNXR101455

21. Divalent cation (Mg2+) transport system, extracellular
   Magnesium [extracellular] <-> Magnesium [cytoplasm]

22. ammonia transport, extracellular
   H+ [extracellular] + Ammonium [extracellular] <-> H+ [cytoplasm] + Ammonium [cytoplasm]
   Genes: KAL6754670.1
   Rhea 28747; MetaNetX MNXR101950

23. nitrite transport, extracellular
   Nitrite [extracellular] <-> Nitrite [cytoplasm]
   Genes: KAL6746835.1

24. nitrate transport, extracellular
   Nitrate [extracellular] <-> Nitrate [cytoplasm]
   Genes: KAL6746835.1
   Rhea 34923; MetaNetX MNXR101992

25. O2 transport in via diffusion
   O2 [extracellular] <-> O2 [cytoplasm]
   MetaNetX MNXR102090

26. ornithine transport via diffusion
   L-Ornithine [extracellular] <-> L-Ornithine [cytoplasm]
   MetaNetX MNXR102223

27. Aminophospholipid translocase (pail18111Z160), extracellular
   ATP [cytoplasm] + H2O [cytoplasm] + 1-Phosphatidyl-D-myo-inositol (1-(11Z)-octadecenoyl,2-hexadecanoyl, 18:1(11Z)/16:0) [cytoplasm] -> ADP [cytoplasm] + H+ [cytoplasm] + 1-Phosphatidyl-D-myo-inositol (1-(11Z)-octadecenoyl,2-hexadecanoyl, 18:1(11Z)/16:0) [extracellular] + Phosphate [cytoplasm]
   Genes: KAL6758700.1
   MetaNetX MNXR102329

28. Aminophospholipid translocase (pail1819Z160), extracellular
   ATP [cytoplasm] + H2O [cytoplasm] + 1-Phosphatidyl-D-myo-inositol (1-(9Z)-octadecenoyl,2-hexadecanoyl, 18:1(9Z)/16:0) [cytoplasm] -> ADP [cytoplasm] + H+ [cytoplasm] + 1-Phosphatidyl-D-myo-inositol (1-(9Z)-octadecenoyl,2-hexadecanoyl, 18:1(9Z)/16:0) [extracellular] + Phosphate [cytoplasm]
   Genes: KAL6758700.1
   MetaNetX MNXR102330

29. Aminophospholipid translocase (pe1801819Z), extracellular
   ATP [cytoplasm] + H2O [cytoplasm] + phosphatidylethanolamine (18:0/18:1(9Z)) [cytoplasm] -> ADP [cytoplasm] + H+ [cytoplasm] + phosphatidylethanolamine (18:0/18:1(9Z)) [extracellular] + Phosphate [cytoplasm]
   Genes: KAL6758700.1
   MetaNetX MNXR102446

30. Aminophospholipid translocase (pe1801829Z12Z), extracellular
   ATP [cytoplasm] + H2O [cytoplasm] + phosphatidylethanolamine (18:0/18:2(9Z,12Z)) [cytoplasm] -> ADP [cytoplasm] + H+ [cytoplasm] + phosphatidylethanolamine (18:0/18:2(9Z,12Z)) [extracellular] + Phosphate [cytoplasm]
   Genes: KAL6758700.1
   MetaNetX MNXR102447

31. Aminophospholipid translocase (pe1801835Z9Z12Z), extracellular
   ATP [cytoplasm] + H2O [cytoplasm] + phosphatidylethanolamine (18:0/18:3(5Z,9Z,12Z)) [cytoplasm] -> ADP [cytoplasm] + H+ [cytoplasm] + phosphatidylethanolamine (18:0/18:3(5Z,9Z,12Z)) [extracellular] + Phosphate [cytoplasm]
   Genes: KAL6758700.1
   MetaNetX MNXR102448

32. Aminophospholipid translocase (pe1801845Z9Z12Z15Z), extracellular
   ATP [cytoplasm] + H2O [cytoplasm] + phosphatidylethanolamine (18:0/18:4(5Z,9Z,12Z,15Z)) [cytoplasm] -> ADP [cytoplasm] + H+ [cytoplasm] + phosphatidylethanolamine (18:0/18:4(5Z,9Z,12Z,15Z)) [extracellular] + Phosphate [cytoplasm]
   Genes: KAL6758700.1
   MetaNetX MNXR102449

33. Aminophospholipid translocase (pe18111Z1819Z), extracellular
   ATP [cytoplasm] + H2O [cytoplasm] + phosphatidylethanolamine (18:1(11Z)/18:1(9Z)) [cytoplasm] -> ADP [cytoplasm] + H+ [cytoplasm] + phosphatidylethanolamine (18:1(11Z)/18:1(9Z)) [extracellular] + Phosphate [cytoplasm]
   Genes: KAL6758700.1
   MetaNetX MNXR102451

34. Aminophospholipid translocase (pe18111Z1829Z12Z), extracellular
   ATP [cytoplasm] + H2O [cytoplasm] + phosphatidylethanolamine (18:1(11Z)/18:2(9Z,12Z)) [cytoplasm] -> ADP [cytoplasm] + H+ [cytoplasm] + phosphatidylethanolamine (18:1(11Z)/18:2(9Z,12Z)) [extracellular] + Phosphate [cytoplasm]
   Genes: KAL6758700.1
   MetaNetX MNXR102452

35. Aminophospholipid translocase (pe18111Z1835Z9Z12Z), extracellular
   ATP [cytoplasm] + H2O [cytoplasm] + phosphatidylethanolamine (18:1(11Z)/18:3(5Z,9Z,12Z)) [cytoplasm] -> ADP [cytoplasm] + H+ [cytoplasm] + phosphatidylethanolamine (18:1(11Z)/18:3(5Z,9Z,12Z)) [extracellular] + Phosphate [cytoplasm]
   Genes: KAL6758700.1
   MetaNetX MNXR102453

36. Aminophospholipid translocase (pe18111Z1845Z9Z12Z15Z), extracellular
   ATP [cytoplasm] + H2O [cytoplasm] + phosphatidylethanolamine (18:1(11Z)/18:4(5Z,9Z,12Z,15Z)) [cytoplasm] -> ADP [cytoplasm] + H+ [cytoplasm] + phosphatidylethanolamine (18:1(11Z)/18:4(5Z,9Z,12Z,15Z)) [extracellular] + Phosphate [cytoplasm]
   Genes: KAL6758700.1
   MetaNetX MNXR102454

37. Aminophospholipid translocase (pe1819Z1819Z), extracellular
   ATP [cytoplasm] + H2O [cytoplasm] + phosphatidylethanolamine (18:1(9Z)/18:1(9Z)) [cytoplasm] -> ADP [cytoplasm] + H+ [cytoplasm] + phosphatidylethanolamine (18:1(9Z)/18:1(9Z)) [extracellular] + Phosphate [cytoplasm]
   Genes: KAL6758700.1
   MetaNetX MNXR102455

38. Aminophospholipid translocase (pe1819Z1829Z12Z), extracellular
   ATP [cytoplasm] + H2O [cytoplasm] + phosphatidylethanolamine (18:1(9Z)/18:2(9Z,12Z)) [cytoplasm] -> ADP [cytoplasm] + H+ [cytoplasm] + phosphatidylethanolamine (18:1(9Z)/18:2(9Z,12Z)) [extracellular] + Phosphate [cytoplasm]
   Genes: KAL6758700.1
   MetaNetX MNXR102456

39. Aminophospholipid translocase (pe1819Z1835Z9Z12Z), extracellular
   ATP [cytoplasm] + H2O [cytoplasm] + phosphatidylethanolamine (18:1(9Z)/18:3(5Z,9Z,12Z)) [cytoplasm] -> ADP [cytoplasm] + H+ [cytoplasm] + phosphatidylethanolamine (18:1(9Z)/18:3(5Z,9Z,12Z)) [extracellular] + Phosphate [cytoplasm]
   Genes: KAL6758700.1
   MetaNetX MNXR102457

40. Aminophospholipid translocase (pe1819Z1845Z9Z12Z15Z), extracellular
   ATP [cytoplasm] + H2O [cytoplasm] + phosphatidylethanolamine (18:1(9Z)/18:4(5Z,9Z,12Z,15Z)) [cytoplasm] -> ADP [cytoplasm] + H+ [cytoplasm] + phosphatidylethanolamine (18:1(9Z)/18:4(5Z,9Z,12Z,15Z)) [extracellular] + Phosphate [cytoplasm]
   Genes: KAL6758700.1
   MetaNetX MNXR102458

41. Aminophospholipid translocase (pe1829Z12Z1835Z9Z12Z), extracellular
   ATP [cytoplasm] + H2O [cytoplasm] + phosphatidylethanolamine (18:2(9Z,12Z)/18:3(5Z,9Z,12Z)) [cytoplasm] -> ADP [cytoplasm] + H+ [cytoplasm] + phosphatidylethanolamine (18:2(9Z,12Z)/18:3(5Z,9Z,12Z)) [extracellular] + Phosphate [cytoplasm]
   Genes: KAL6758700.1
   MetaNetX MNXR102460

42. Aminophospholipid translocase (pg18111Z160), extracellular
   ATP [cytoplasm] + H2O [cytoplasm] + Phosphatidylglycerol (1-(11Z)-octadecenoyl,2-hexadecanoyl, 18:1(11Z)/16:0) [cytoplasm] -> ADP [cytoplasm] + H+ [cytoplasm] + Phosphatidylglycerol (1-(11Z)-octadecenoyl,2-hexadecanoyl, 18:1(11Z)/16:0) [extracellular] + Phosphate [cytoplasm]
   Genes: KAL6758700.1
   MetaNetX MNXR102522

43. Aminophospholipid translocase (pg1819Z160), extracellular
   ATP [cytoplasm] + H2O [cytoplasm] + Phosphatidylglycerol (1-(9Z)-octadecenoyl,2-hexadecanoyl, 18:1(9Z)/16:0) [cytoplasm] -> ADP [cytoplasm] + H+ [cytoplasm] + Phosphatidylglycerol (1-(9Z)-octadecenoyl,2-hexadecanoyl, 18:1(9Z)/16:0) [extracellular] + Phosphate [cytoplasm]
   Genes: KAL6758700.1
   MetaNetX MNXR102523

44. Aminophospholipid translocase (pgp18111Z160), extracellular
   ATP [cytoplasm] + H2O [cytoplasm] + Phosphatidylglycerophosphate (1-(11Z)-octadecenoyl,2-hexadecanoyl, 18:1(11Z)/16:0) [cytoplasm] -> ADP [cytoplasm] + H+ [cytoplasm] + Phosphatidylglycerophosphate (1-(11Z)-octadecenoyl,2-hexadecanoyl, 18:1(11Z)/16:0) [extracellular] + Phosphate [cytoplasm]
   Genes: KAL6758700.1
   MetaNetX MNXR102556

45. Aminophospholipid translocase (pgp1819Z160), extracellular
   ATP [cytoplasm] + H2O [cytoplasm] + Phosphatidylglycerophosphate (1-(9Z)-octadecenoyl,2-hexadecanoyl, 18:1(9Z)/16:0) [cytoplasm] -> ADP [cytoplasm] + H+ [cytoplasm] + Phosphatidylglycerophosphate (1-(9Z)-octadecenoyl,2-hexadecanoyl, 18:1(9Z)/16:0) [extracellular] + Phosphate [cytoplasm]
   Genes: KAL6758700.1
   MetaNetX MNXR102557

46. Selenite transport via diffusion, cytosol
   Selenite [extracellular] <-> Selenite [cytoplasm]
   Rhea 34891; MetaNetX MNXR104325

47. Sulfate:Na+ symporter, extracellular
   Sodium [extracellular] + Sulfate [extracellular] <-> Sodium [cytoplasm] + Sulfate [cytoplasm]
   MetaNetX MNXR104464

48. sulfate transport, extracellular
   H+ [extracellular] + Sulfate [extracellular] <-> H+ [cytoplasm] + Sulfate [cytoplasm]
   Genes: KAL6765671.1

49. nucleobase transport, tegafur (extracellular)
   Tegafur [extracellular] <-> Tegafur [cytoplasm]
   MetaNetX MNXR104777

50. nucleobase transport, thioguanine (extracellular)
   Thioguanine [extracellular] <-> Thioguanine [cytoplasm]
   Genes: KAL6752246.1
   MetaNetX MNXR104800

51. Thiosulfate transport, extracellular
   Thiosulfate [extracellular] <-> Thiosulfate [cytoplasm]
   Rhea 32807; MetaNetX MNXR104966

52. Urate permease
   H+ [extracellular] + Urate [extracellular] <-> H+ [cytoplasm] + Urate [cytoplasm]
   MetaNetX MNXR105145

53. Urea active transporter, extracellular
   Sodium [extracellular] + Urea [extracellular] <-> Sodium [cytoplasm] + Urea [cytoplasm]
   Rhea 32799; MetaNetX MNXR105156

54. Biotin transport
   btn [extracellular] <-> Biotin [chloroplast]

55. Thiamine transport
   thm [extracellular] <-> Thiamin [chloroplast]

56. Nicotinamide transport
   ncam [extracellular] <-> Nicotinamide [cytoplasm]
   Genes: KAL6753667.1

57. L-methionine transport via diffusion
   met-L [extracellular] <-> L-Methionine [cytoplasm]

58. L-tryptophan transport via diffusion
   trp-L [extracellular] <-> L-Tryptophan [cytoplasm]
   MetaNetX MNXR104949

59. glycine transport via diffusion
   gly [extracellular] <-> Glycine [cytoplasm]

Subsystem: G_Transport, extracellular